A KEGG organism pathway
Organism: Pedobacter paludisoli MW01-1-1 (Prokaryotes > Bacteria > Bacteroidota > Sphingobacteriales)
Projected from a reference pathway through KEGG orthologs, so not all of it need apply to this organism.
Only part of this genome's gene assignments is listed here.

## Reactions
  Acetyl-[acyl-carrier protein] + Malonyl-[acyl-carrier protein] => Acetoacetyl-[acp]. Acetyl-[acyl-carrier protein] + Malonyl-[acyl-carrier protein] <=> Acetoacetyl-[acp] + CO2 + Acyl-carrier protein (R04355, EC 2.3.1.179). Catalysed by 3-oxoacyl-[acyl-carrier-protein] synthase II: fabF (ACJVDK_15820).
  Butyryl-[acp] + Malonyl-[acyl-carrier protein] => 3-Oxohexanoyl-[acp]. Butyryl-[acp] + Malonyl-[acyl-carrier protein] <=> 3-Oxohexanoyl-[acp] + CO2 + Acyl-carrier protein (R04952, EC 2.3.1.179). Catalysed by 3-oxoacyl-[acyl-carrier-protein] synthase II: fabF.
  Hexanoyl-[acp] + Malonyl-[acyl-carrier protein] => 3-Oxooctanoyl-[acp]. Hexanoyl-[acp] + Malonyl-[acyl-carrier protein] <=> 3-Oxooctanoyl-[acp] + CO2 + Acyl-carrier protein (R04957, EC 2.3.1.179). Catalysed by 3-oxoacyl-[acyl-carrier-protein] synthase II: fabF.
  Octanoyl-[acp] + Malonyl-[acyl-carrier protein] => 3-Oxodecanoyl-[acp]. Octanoyl-[acp] + Malonyl-[acyl-carrier protein] <=> 3-Oxodecanoyl-[acp] + CO2 + Acyl-carrier protein (R04960, EC 2.3.1.179). Catalysed by 3-oxoacyl-[acyl-carrier-protein] synthase II: fabF.
  Decanoyl-[acp] + Malonyl-[acyl-carrier protein] => 3-Oxododecanoyl-[acp]. Decanoyl-[acp] + Malonyl-[acyl-carrier protein] <=> 3-Oxododecanoyl-[acp] + CO2 + Acyl-carrier protein (R04963, EC 2.3.1.179). Catalysed by 3-oxoacyl-[acyl-carrier-protein] synthase II: fabF.
  Dodecanoyl-[acyl-carrier protein] + Malonyl-[acyl-carrier protein] => 3-Oxotetradecanoyl-[acp]. Dodecanoyl-[acyl-carrier protein] + Malonyl-[acyl-carrier protein] <=> 3-Oxotetradecanoyl-[acp] + CO2 + Acyl-carrier protein (R04726, EC 2.3.1.179). Catalysed by 3-oxoacyl-[acyl-carrier-protein] synthase II: fabF.
  Tetradecanoyl-[acp] + Malonyl-[acyl-carrier protein] => 3-Oxohexadecanoyl-[acp]. Tetradecanoyl-[acp] + Malonyl-[acyl-carrier protein] <=> 3-Oxohexadecanoyl-[acp] + CO2 + Acyl-carrier protein (R04968, EC 2.3.1.179). Catalysed by 3-oxoacyl-[acyl-carrier-protein] synthase II: fabF.
  Acetyl-CoA => Malonyl-CoA. ATP + Acetyl-CoA + HCO3- <=> ADP + Orthophosphate + Malonyl-CoA (R00742, EC 6.4.1.2). Catalysed by acetyl-CoA carboxylase, biotin carboxylase subunit: accC (ACJVDK_16120); acetyl-CoA carboxylase carboxyl transferase subunit beta: accD (ACJVDK_07610).
  Hexadecanoyl-[acp] => 3-Oxostearoyl-[acp]. Hexadecanoyl-[acp] + Malonyl-[acyl-carrier protein] <=> 3-Oxostearoyl-[acp] + Acyl-carrier protein + CO2 (R07762, EC 2.3.1.179). Catalysed by 3-oxoacyl-[acyl-carrier-protein] synthase II: fabF.

The pathway described above: Fatty acid metabolism - Pedobacter paludisoli MW01-1-1
KEGG pathway pedm01212
Class: Pathway map
